filtered-Reactions.tbl (DriesClose/Validation-PaRMMoSaHN): pyrimidine deoxyribonucleosides degradation
Organism: an organism or community that the file does not name
12 reactions and 3 genes.

- Phosphate + Thymidine <=> Thymine + deoxyribose-1-phosphate in the cytosol. thymidine:phosphate deoxy-alpha-D-ribosyltransferase (EC 2.4.2.2, 2.4.2.4), encoded by KDHFCO_05560. KEGG R01570; MetaNetX MNXR104887.
- Phosphate + Deoxyguanosine <=> Guanine + deoxyribose-1-phosphate in the cytosol. Deoxyguanosine:orthophosphate ribosyltransferase (EC 2.4.2.2, 2.4.2.4), encoded by KDHFCO_05560 or KDHFCO_08290. KEGG R01969; MetaNetX MNXR103346.
- Phosphate + Deoxyuridine <=> Uracil + deoxyribose-1-phosphate in the cytosol. deoxyuridine:orthophosphate 2-deoxy-D-ribosyltransferase (EC 2.4.2.2, 2.4.2.4), encoded by KDHFCO_05560 or KDHFCO_08290. KEGG R02484; MetaNetX MNXR97818.
- Phosphate + Uridine <=> Uracil + Ribose 1-phosphate in the cytosol. Uridine:phosphate alpha-D-ribosyltransferase (EC 2.4.2.2, 2.4.2.3), encoded by KDHFCO_05560. KEGG R01876; MetaNetX MNXR103377.
- Phosphate + Cytidine <=> Ribose 1-phosphate + Cytosine in the cytosol. Cytidine:orthophosphate alpha-D-ribosyltransferase (EC 2.4.2.3, 2.4.2.2), encoded by KDHFCO_05560. KEGG R02296; MetaNetX MNXR103376.
- Phosphate + Deoxyinosine <=> HYXN + deoxyribose-1-phosphate in the cytosol. Deoxyinosine:orthophosphate ribosyltransferase (EC 2.4.2.2, 2.4.2.4), encoded by KDHFCO_05560 or KDHFCO_08290. KEGG R02748; MetaNetX MNXR103348.
- deoxyribose-1-phosphate + 5-FU <=> Phosphate + Floxuridine in the cytosol. 5-fluorodeoxyuridine:phosphate deoxy-alpha-D-ribosyltransferase (EC 2.4.2.2, 2.4.2.4), encoded by KDHFCO_05560. KEGG R08230; MetaNetX MNXR111791.
- H2O + H+ + Cytidine => NH3 + Uridine in the cytosol. Cytidine aminohydrolase (EC 3.5.4.5, 3.5.4.14), encoded by KDHFCO_05575. KEGG R01878; MetaNetX MNXR97039.
- Phosphate + N-D-Ribosylpyrimidine => H+ + Ribose 1-phosphate + Pyrimidine in the cytosol. Pyrimidine-nucleoside:orthophosphate alpha-D-ribosyltransferase (EC 2.4.2.3, 2.4.2.2), encoded by KDHFCO_05560. KEGG R02298; MetaNetX MNXR107431.
- H2O + H+ + Deoxycytidine => NH3 + Deoxyuridine in the cytosol. Deoxycytidine aminohydrolase (EC 3.5.4.5, 3.5.4.14), encoded by KDHFCO_05575. KEGG R02485; MetaNetX MNXR97207.
- H2O + H+ + 5'-Deoxy-5-fluorocytidine => NH3 + Doxifluridine in the cytosol. 5'-deoxy-5-fluorocytidine aminohydrolase (EC 3.5.4.5, 3.5.4.14), encoded by KDHFCO_05575. KEGG R08221; MetaNetX MNXR111785.
- Phosphate + Doxifluridine <=> 5-FU + 5-Deoxyribose-1-phosphate in the cytosol. 5'-deoxy-5-fluorouridine:phosphate deoxy-alpha-D-ribosyltransferase (EC 2.4.2.2, 2.4.2.4), encoded by KDHFCO_05560. KEGG R08222; MetaNetX MNXR111786.